A KEGG organism pathway
Organism: Advenella kashmirensis (Prokaryotes > Bacteria > Betaproteobacteria > Advenella)
Projected from a reference pathway through KEGG orthologs, so not all of it need apply to this organism.

Reaction sequence 1 (genes listed for only part of it):
1. CO2 + D-Ribulose 1,5-bisphosphate => 3-Phospho-D-glycerate. D-Ribulose 1,5-bisphosphate + CO2 + H2O <=> 2 3-Phospho-D-glycerate (R00024, EC 4.1.1.39). Catalysed by ribulose-bisphosphate carboxylase large chain: rbcL (TKWG_16015); ribulose-bisphosphate carboxylase small chain: TKWG_16020.
2. 3-Phospho-D-glycerate <=> 3-Phospho-D-glyceroyl phosphate. ATP + 3-Phospho-D-glycerate <=> ADP + 3-Phospho-D-glyceroyl phosphate (R01512, EC 2.7.2.3). Catalysed by phosphoglycerate kinase: pgk (TKWG_07210).
3. 3-Phospho-D-glyceroyl phosphate <=> D-Glyceraldehyde 3-phosphate. D-Glyceraldehyde 3-phosphate + Orthophosphate + NAD+ <=> 3-Phospho-D-glyceroyl phosphate + NADH + H+ (R01061, EC 1.2.1.12). Catalysed by glyceraldehyde 3-phosphate dehydrogenase (phosphorylating): TKWG_07205.
4. D-Glyceraldehyde 3-phosphate <=> Glycerone phosphate (R01015, EC 5.3.1.1). Catalysed by triosephosphate isomerase (TIM): tpiA (TKWG_09355).
5. D-Glyceraldehyde 3-phosphate + Glycerone phosphate <=> D-Fructose 1,6-bisphosphate. D-Fructose 1,6-bisphosphate <=> Glycerone phosphate + D-Glyceraldehyde 3-phosphate (R01068, EC 4.1.2.13). Catalysed by fructose-bisphosphate aldolase, class II: TKWG_07265, TKWG_16060.
6. D-Fructose 1,6-bisphosphate => D-Fructose 6-phosphate. D-Fructose 1,6-bisphosphate + H2O <=> D-Fructose 6-phosphate + Orthophosphate (R00762, EC 3.1.3.11). Catalysed by fructose-1,6-bisphosphatase I / sedoheptulose-1,7-bisphosphatase: TKWG_16035.
7. D-Fructose 6-phosphate + D-Glyceraldehyde 3-phosphate <=> D-Erythrose 4-phosphate + D-Xylulose 5-phosphate (R01067, EC 2.2.1.1). Catalysed by transketolase: TKWG_07195, TKWG_07200, TKWG_12520.
8. D-Erythrose 4-phosphate + Glycerone phosphate => Sedoheptulose 1,7-bisphosphate. Sedoheptulose 1,7-bisphosphate <=> Glycerone phosphate + D-Erythrose 4-phosphate (R01829, EC 4.1.2.13). Catalysed by fructose-bisphosphate aldolase, class II: TKWG_07265, TKWG_16060.
9. From the product of step 7: D-Erythrose 4-phosphate + D-Fructose 6-phosphate <=> Sedoheptulose 7-phosphate + D-Glyceraldehyde 3-phosphate. Reaction R08575. No gene is listed for this step.
10. From the product of step 8: Sedoheptulose 1,7-bisphosphate => Sedoheptulose 7-phosphate. Sedoheptulose 1,7-bisphosphate + H2O <=> Sedoheptulose 7-phosphate + Orthophosphate (R01845, EC 3.1.3.11, 3.1.3.37). Catalysed by fructose-1,6-bisphosphatase I / sedoheptulose-1,7-bisphosphatase: TKWG_16035.
11. Sedoheptulose 7-phosphate + D-Glyceraldehyde 3-phosphate <=> D-Ribose 5-phosphate + D-Xylulose 5-phosphate (R01641, EC 2.2.1.1). Catalysed by transketolase: TKWG_07195, TKWG_07200, TKWG_12520.
12. D-Ribose 5-phosphate <=> D-Ribulose 5-phosphate (R01056, EC 5.3.1.6). Catalysed by ribose 5-phosphate isomerase A: TKWG_15490.
13. From the product of step 11: D-Xylulose 5-phosphate <=> D-Ribulose 5-phosphate. D-Ribulose 5-phosphate <=> D-Xylulose 5-phosphate (R01529, EC 5.1.3.1). Catalysed by ribulose-phosphate 3-epimerase: TKWG_03475.
14. D-Ribulose 5-phosphate => D-Ribulose 1,5-bisphosphate. ATP + D-Ribulose 5-phosphate <=> ADP + D-Ribulose 1,5-bisphosphate (R01523, EC 2.7.1.19). Catalysed by phosphoribulokinase: TKWG_16040.

Reaction sequence 2:
1. 3-Phospho-D-glycerate => 3-Phosphonooxypyruvate. 3-Phospho-D-glycerate + NAD+ <=> 3-Phosphonooxypyruvate + NADH + H+ (R01513, EC 1.1.1.95). Catalysed by D-3-phosphoglycerate dehydrogenase / 2-oxoglutarate reductase: TKWG_00305, TKWG_11825, TKWG_22155, TKWG_23075, TKWG_25125, TKWG_25544.
2. 3-Phosphonooxypyruvate => O-Phospho-L-serine. O-Phospho-L-serine + 2-Oxoglutarate <=> 3-Phosphonooxypyruvate + L-Glutamate (R04173, EC 2.6.1.52). Catalysed by phosphoserine aminotransferase: TKWG_10560.
3. O-Phospho-L-serine => L-Serine. O-Phospho-L-serine + H2O <=> L-Serine + Orthophosphate (R00582, EC 3.1.3.3). Catalysed by phosphoserine phosphatase: TKWG_09490.

Reaction sequence 3:
1. Oxaloacetate + Acetyl-CoA <=> Citrate. Citrate + CoA <=> Acetyl-CoA + H2O + Oxaloacetate (R00351, EC 2.3.3.1, 2.3.3.5). Catalysed by citrate synthase: TKWG_02025, TKWG_08875, gltA (TKWG_16565), TKWG_21525, TKWG_21640; 2-methylcitrate synthase: TKWG_16615, TKWG_19980.
2. Citrate => Isocitrate. Citrate <=> cis-Aconitate + H2O (R01325, EC 4.2.1.3). Catalysed by aconitate hydratase: acnA (TKWG_16670); aconitate hydratase 2 / 2-methylisocitrate dehydratase: TKWG_16650. Then: Isocitrate <=> cis-Aconitate + H2O (R01900, EC 4.2.1.3). Catalysed by aconitate hydratase: acnA; aconitate hydratase 2 / 2-methylisocitrate dehydratase: TKWG_16650. Alternatively: Citrate <=> Isocitrate (R01324, EC 4.2.1.3). Catalysed by aconitate hydratase: acnA; aconitate hydratase 2 / 2-methylisocitrate dehydratase: TKWG_16650.
3. Isocitrate => 2-Oxoglutarate. Isocitrate + NADP+ <=> Oxalosuccinate + NADPH + H+ (R01899, EC 1.1.1.42). Catalysed by isocitrate dehydrogenase: TKWG_17745. Then: Oxalosuccinate <=> 2-Oxoglutarate + CO2 (R00268, EC 1.1.1.42). Catalysed by isocitrate dehydrogenase: TKWG_17745. Alternatively: Isocitrate + NADP+ <=> 2-Oxoglutarate + CO2 + NADPH + H+ (R00267, EC 1.1.1.42). Catalysed by isocitrate dehydrogenase: TKWG_17745.

Reaction sequence 4:
1. L-Serine => O-Acetyl-L-serine. L-Serine + Acetyl-CoA <=> O-Acetyl-L-serine + CoA (R00586, EC 2.3.1.30). Catalysed by serine O-acetyltransferase: TKWG_05950, TKWG_23370.
2. O-Acetyl-L-serine + Hydrogen sulfide => L-Cysteine. O-Acetyl-L-serine + Hydrogen sulfide <=> L-Cysteine + Acetate (R00897, EC 2.5.1.47). Catalysed by cysteine synthase: TKWG_14100.

Reaction sequence 5 (genes listed for only part of it):
1. alpha-D-Glucose => alpha-D-Glucose 6-phosphate. Reaction R01786 or R02189 or R09085. No gene is listed for this step.
2. alpha-D-Glucose 6-phosphate <=> D-Fructose 6-phosphate. Reaction R13199. No gene is listed for this step.
3. D-Fructose 6-phosphate => D-Fructose 1,6-bisphosphate. Reaction R00756 or R05805. No gene is listed for this step.
4. D-Fructose 1,6-bisphosphate <=> Glycerone phosphate + D-Glyceraldehyde 3-phosphate. Reaction R01068 (TKWG_07265, TKWG_16060), as in step 5 of reaction sequence 1.
5. Glycerone phosphate <=> D-Glyceraldehyde 3-phosphate. Reaction R01015 (tpiA), as in step 4 of reaction sequence 1.
6. D-Glyceraldehyde 3-phosphate <=> 3-Phospho-D-glyceroyl phosphate. Reaction R01061 (TKWG_07205), as in step 3 of reaction sequence 1.
7. 3-Phospho-D-glyceroyl phosphate <=> 3-Phospho-D-glycerate. Reaction R01512 (pgk), as in step 2 of reaction sequence 1.
8. 3-Phospho-D-glycerate <=> 2-Phospho-D-glycerate. 2-Phospho-D-glycerate <=> 3-Phospho-D-glycerate (R01518, EC 5.4.2.11). Catalysed by 2,3-bisphosphoglycerate-dependent phosphoglycerate mutase: gpmA (TKWG_04750); 2,3-bisphosphoglycerate-dependent phosphoglycerate mutase: TKWG_08475.
9. 2-Phospho-D-glycerate <=> Phosphoenolpyruvate. 2-Phospho-D-glycerate <=> Phosphoenolpyruvate + H2O (R00658, EC 4.2.1.11). Catalysed by enolase 1/2/3: eno (TKWG_15880).
10. Phosphoenolpyruvate => Pyruvate. Reaction R00200. No gene is listed for this step.

Reaction sequence 6 (genes listed for only part of it):
1. Acetyl-CoA + Oxaloacetate <=> Citrate. Reaction R00351 (TKWG_02025, TKWG_08875, gltA, TKWG_21525, TKWG_21640, TKWG_16615, TKWG_19980), as in step 1 of reaction sequence 3.
2. Citrate => Isocitrate. Reaction R01325 (acnA, TKWG_16650), as in step 2 of reaction sequence 3. Then: Reaction R01900 (acnA, TKWG_16650), as in step 2 of reaction sequence 3. Alternatively: Reaction R01324 (acnA, TKWG_16650), as in step 2 of reaction sequence 3.
3. Isocitrate => 2-Oxoglutarate. Reaction R01899 (TKWG_17745), as in step 3 of reaction sequence 3. Then: Reaction R00268 (TKWG_17745), as in step 3 of reaction sequence 3. Alternatively: Reaction R00267 (TKWG_17745), as in step 3 of reaction sequence 3.
4. 2-Oxoglutarate + Enzyme N6-(lipoyl)lysine => [Dihydrolipoyllysine-residue succinyltransferase] S-succinyldihydrolipoyllysine. Reaction R00621 then R03316 or R01700. No gene is listed for this step.
5. [Dihydrolipoyllysine-residue succinyltransferase] S-succinyldihydrolipoyllysine => Succinyl-CoA + Enzyme N6-(dihydrolipoyl)lysine. Reaction R02570. No gene is listed for this step.
6. Enzyme N6-(dihydrolipoyl)lysine => Enzyme N6-(lipoyl)lysine. Enzyme N6-(dihydrolipoyl)lysine + NAD+ <=> Enzyme N6-(lipoyl)lysine + NADH + H+ (R07618, EC 1.8.1.4). Catalysed by dihydrolipoyl dehydrogenase: TKWG_02475, TKWG_11515, TKWG_16520.
7. Succinyl-CoA <=> Succinate. ATP + Succinate + CoA <=> ADP + Orthophosphate + Succinyl-CoA (R00405, EC 6.2.1.5). Catalysed by succinyl-CoA synthetase alpha subunit: TKWG_10865.
8. Succinate <=> Fumarate. Quinone + Succinate <=> Hydroquinone + Fumarate (R02164, EC 1.3.5.1). Catalysed by succinate dehydrogenase flavoprotein subunit: sdhA (TKWG_16580); succinate dehydrogenase iron-sulfur subunit: sdhB (TKWG_16575); succinate dehydrogenase cytochrome b subunit: TKWG_16590; succinate dehydrogenase membrane anchor subunit: TKWG_16585; succinate dehydrogenase subunit D: TKWG_02760.
9. Fumarate <=> (S)-Malate. (S)-Malate <=> Fumarate + H2O (R01082, EC 4.2.1.2). Catalysed by fumarate hydratase, class I: TKWG_21545; fumarate hydratase subunit alpha: TKWG_01450, TKWG_05195, TKWG_21550; fumarate hydratase subunit beta: TKWG_01455, TKWG_05200, TKWG_05205; fumarate hydratase, class II: fumC (TKWG_24885).
10. (S)-Malate => Oxaloacetate. Reaction R00342 or R00361. No gene is listed for this step.

Reaction sequence 7 (genes listed for only part of it):
1. Oxaloacetate + Propanoyl-CoA <=> 2-Methylcitrate. 2-Methylcitrate + CoA <=> Propanoyl-CoA + Oxaloacetate + H2O (R00931, EC 2.3.3.5). Catalysed by 2-methylcitrate synthase: TKWG_16615, TKWG_19980.
2. 2-Methylcitrate => 2-Methyl-trans-aconitate. 2-Methylcitrate <=> 2-Methyl-trans-aconitate + H2O (R11263, EC 4.2.1.117). Catalysed by 2-methylcitrate dehydratase (2-methyl-trans-aconitate forming): TKWG_19975.
3. 2-Methyl-trans-aconitate <=> (Z)-But-2-ene-1,2,3-tricarboxylate (R11264, EC 5.3.3.-). Catalysed by 2-methylaconitate isomerase: TKWG_19965.
  Alternative to steps 2-3: 2-Methylcitrate => (Z)-But-2-ene-1,2,3-tricarboxylate. 2-Methylcitrate <=> (Z)-But-2-ene-1,2,3-tricarboxylate + H2O (R04424, EC 4.2.1.79). Catalysed by 2-methylcitrate dehydratase: prpD (TKWG_16620).
4. (Z)-But-2-ene-1,2,3-tricarboxylate <=> (2S,3R)-3-Hydroxybutane-1,2,3-tricarboxylate. (2S,3R)-3-Hydroxybutane-1,2,3-tricarboxylate <=> (Z)-But-2-ene-1,2,3-tricarboxylate + H2O (R04425, EC 4.2.1.99). Catalysed by aconitate hydratase 2 / 2-methylisocitrate dehydratase: TKWG_16650; aconitate hydratase A / 2-methylisocitrate dehydratase: acnA.
5. (2S,3R)-3-Hydroxybutane-1,2,3-tricarboxylate <=> Succinate. Reaction R00409. No gene is listed for this step.
6. Succinate <=> Fumarate. Reaction R02164 (sdhA, sdhB, TKWG_16590, TKWG_16585, TKWG_02760), as in step 8 of reaction sequence 6.
7. Fumarate <=> (S)-Malate. Reaction R01082 (TKWG_21545, TKWG_01450, TKWG_05195, TKWG_21550, TKWG_01455, TKWG_05200, TKWG_05205, fumC), as in step 9 of reaction sequence 6.
8. (S)-Malate => Oxaloacetate. Reaction R00342 or R00361. No gene is listed for this step.

Reaction sequence 8 (genes listed for only part of it):
1. beta-D-Glucose 6-phosphate => D-Glucono-1,5-lactone 6-phosphate. Reaction R02736. No gene is listed for this step.
2. D-Glucono-1,5-lactone 6-phosphate => 6-Phospho-D-gluconate. D-Glucono-1,5-lactone 6-phosphate + H2O <=> 6-Phospho-D-gluconate (R02035, EC 3.1.1.31). Catalysed by 6-phosphogluconolactonase: TKWG_00870.
3. 6-Phospho-D-gluconate => 2-Dehydro-3-deoxy-6-phospho-D-gluconate. Reaction R02036. No gene is listed for this step.
4. 2-Dehydro-3-deoxy-6-phospho-D-gluconate <=> D-Glyceraldehyde 3-phosphate + Pyruvate (R05605, EC 4.1.2.14). Catalysed by 2-dehydro-3-deoxyphosphogluconate aldolase / (4S)-4-hydroxy-2-oxoglutarate aldolase: TKWG_24435.

Further reactions:
  Acetyl-CoA => Malonyl-CoA. ATP + Acetyl-CoA + HCO3- <=> ADP + Orthophosphate + Malonyl-CoA (R00742, EC 6.4.1.2). Catalysed by acetyl-CoA carboxylase, biotin carboxylase subunit: TKWG_07625; acetyl-CoA carboxylase carboxyl transferase subunit alpha: TKWG_17005; acetyl-CoA carboxylase carboxyl transferase subunit beta: TKWG_09720; acetyl-CoA carboxylase biotin carboxyl carrier protein: TKWG_06285, TKWG_07630.
  3-Hydroxypropionyl-CoA => Propenoyl-CoA. 3-Hydroxypropionyl-CoA <=> Propenoyl-CoA + H2O (R03045, EC 4.2.1.17). Catalysed by 3-hydroxyacyl-CoA dehydrogenase / enoyl-CoA hydratase / 3-hydroxybutyryl-CoA epimerase: TKWG_10020.
  Crotonoyl-CoA <=> (S)-3-Hydroxybutanoyl-CoA. (S)-3-Hydroxybutanoyl-CoA <=> Crotonoyl-CoA + H2O (R03026, EC 4.2.1.150, 4.2.1.17). Catalysed by short-chain-enoyl-CoA hydratase: TKWG_05510, TKWG_13055; 3-hydroxyacyl-CoA dehydrogenase / enoyl-CoA hydratase / 3-hydroxybutyryl-CoA epimerase: TKWG_10020.
  (S)-3-Hydroxybutanoyl-CoA <=> Acetoacetyl-CoA. (S)-3-Hydroxybutanoyl-CoA + NAD+ <=> Acetoacetyl-CoA + NADH + H+ (R01975, EC 1.1.1.35). Catalysed by 3-hydroxyacyl-CoA dehydrogenase / enoyl-CoA hydratase / 3-hydroxybutyryl-CoA epimerase: TKWG_10020; 3-hydroxyacyl-CoA dehydrogenase: TKWG_17450.
  Acetoacetyl-CoA <=> Acetyl-CoA. 2 Acetyl-CoA <=> CoA + Acetoacetyl-CoA (R00238, EC 2.3.1.9). Catalysed by acetyl-CoA C-acetyltransferase: TKWG_02155, TKWG_10030, TKWG_12160, TKWG_13005, TKWG_17440.
  Pyruvate => Phosphoenolpyruvate. ATP + Pyruvate + H2O <=> AMP + Phosphoenolpyruvate + Orthophosphate (R00199, EC 2.7.9.2). Catalysed by pyruvate, water dikinase: TKWG_11685.
  Acetoacetyl-CoA <=> (R)-3-Hydroxybutanoyl-CoA. (R)-3-Hydroxybutanoyl-CoA + NADP+ <=> Acetoacetyl-CoA + NADPH + H+ (R01977, EC 1.1.1.36). Catalysed by acetoacetyl-CoA reductase: fabG (TKWG_12535), fabG (TKWG_16415).
  D-Ribulose 1,5-bisphosphate => 2-Phosphoglycolate + 3-Phospho-D-glycerate. D-Ribulose 1,5-bisphosphate + Oxygen <=> 3-Phospho-D-glycerate + 2-Phosphoglycolate (R03140, EC 4.1.1.39). Catalysed by ribulose-bisphosphate carboxylase large chain: rbcL; ribulose-bisphosphate carboxylase small chain: TKWG_16020.
  Hydrogen peroxide => Oxygen. 2 Hydrogen peroxide <=> Oxygen + 2 H2O (R00009, EC 1.11.1.6). Catalysed by catalase: TKWG_02810.
  Hydroxypyruvate => D-Glycerate. D-Glycerate + NAD+ <=> Hydroxypyruvate + NADH + H+ (R01388, EC 1.1.1.29). Catalysed by glycerate dehydrogenase: TKWG_15315.
  Glycine => Ammonia. Glycine + Tetrahydrofolate + NAD+ <=> 5,10-Methylenetetrahydrofolate + Ammonia + CO2 + NADH + H+ (R01221, EC 1.4.1.27). Catalysed by dihydrolipoyl dehydrogenase: TKWG_02475, TKWG_11515, TKWG_16520; glycine cleavage system H protein: TKWG_20555.
  Acetyl phosphate <=> Acetyl-CoA. Acetyl-CoA + Orthophosphate <=> CoA + Acetyl phosphate (R00230, EC 2.3.1.8). Catalysed by phosphate acetyltransferase: TKWG_22560.
  Acetate => Acetyl-CoA. ATP + Acetate + CoA <=> AMP + Diphosphate + Acetyl-CoA (R00235, EC 6.2.1.1). Catalysed by acetyl-CoA synthetase: TKWG_09265, TKWG_10060, TKWG_15850.
  10-Formyltetrahydrofolate => 5,10-Methenyltetrahydrofolate. 5,10-Methenyltetrahydrofolate + H2O <=> 10-Formyltetrahydrofolate + H+ (R01655, EC 3.5.4.9). Catalysed by methylenetetrahydrofolate dehydrogenase (NADP+) / methenyltetrahydrofolate cyclohydrolase: TKWG_11475.
  5,10-Methenyltetrahydrofolate => 5,10-Methylenetetrahydrofolate. 5,10-Methylenetetrahydrofolate + NADP+ <=> 5,10-Methenyltetrahydrofolate + NADPH (R01220, EC 1.5.1.5). Catalysed by methylenetetrahydrofolate dehydrogenase (NADP+) / methenyltetrahydrofolate cyclohydrolase: TKWG_11475.
  5,10-Methylenetetrahydrofolate => 5-Methyltetrahydrofolate. 5-Methyltetrahydrofolate + NAD+ <=> 5,10-Methylenetetrahydrofolate + NADH + H+ (R07168, EC 1.5.1.54). Catalysed by methylenetetrahydrofolate reductase (NADH): TKWG_03375.
  3-Oxopropanoate => Acetyl-CoA. 3-Oxopropanoate + CoA + NAD+ <=> Acetyl-CoA + CO2 + NADH + H+ (R00705, EC 1.2.1.18, 1.2.1.27). Catalysed by malonate-semialdehyde dehydrogenase (acetylating) / methylmalonate-semialdehyde dehydrogenase: TKWG_07480, TKWG_23095.
  3-Oxopropanoate => Acetyl-CoA. 3-Oxopropanoate + CoA + NADP+ <=> Acetyl-CoA + CO2 + NADPH + H+ (R00706, EC 1.2.1.18). Catalysed by malonate-semialdehyde dehydrogenase (acetylating) / methylmalonate-semialdehyde dehydrogenase: TKWG_07480, TKWG_23095.
  Dihydrolipoylprotein => Lipoylprotein. Dihydrolipoylprotein + NAD+ <=> Lipoylprotein + NADH + H+ (R03815, EC 1.8.1.4). Catalysed by dihydrolipoyl dehydrogenase: TKWG_02475, TKWG_11515, TKWG_16520.
  D-Ribose 5-phosphate <=> 5-Phospho-alpha-D-ribose 1-diphosphate. ATP + D-Ribose 5-phosphate <=> AMP + 5-Phospho-alpha-D-ribose 1-diphosphate (R01049, EC 2.7.6.1). Catalysed by ribose-phosphate pyrophosphokinase: TKWG_20330.
  (S)-Malate <=> Acetyl-CoA + Glyoxylate. (S)-Malate + CoA <=> Acetyl-CoA + H2O + Glyoxylate (R00472, EC 2.3.3.9). Catalysed by malate synthase: TKWG_01765.
  Pyruvate => Acetyl-CoA. Pyruvate + CoA + NAD+ <=> Acetyl-CoA + CO2 + NADH + H+ (R00209, EC 1.2.1.104). Catalysed by pyruvate dehydrogenase E1 component: aceE (TKWG_11495); dihydrolipoyl dehydrogenase: TKWG_02475, TKWG_11515, TKWG_16520; pyruvate dehydrogenase E2 component (dihydrolipoyllysine-residue acetyltransferase): TKWG_11505.
  Succinate semialdehyde <=> 4-Hydroxybutanoic acid. 4-Hydroxybutanoic acid + NAD+ <=> Succinate semialdehyde + NADH + H+ (R01644, EC 1.1.1.61). Catalysed by 4-hydroxybutyrate dehydrogenase: TKWG_00120.
  (S)-3-Hydroxybutanoyl-CoA <=> Acetoacetyl-CoA. (S)-3-Hydroxybutanoyl-CoA + NADP+ <=> Acetoacetyl-CoA + NADPH + H+ (R01976, EC 1.1.1.157). Catalysed by 3-hydroxybutyryl-CoA dehydrogenase: TKWG_00430.
  2-Oxoglutarate => Succinyl-CoA. 2-Oxoglutarate + CoA + NAD+ <=> Succinyl-CoA + CO2 + NADH + H+ (R08549, EC 1.2.1.105). Catalysed by dihydrolipoyl dehydrogenase: TKWG_02475, TKWG_11515, TKWG_16520.
  L-Serine => Ammonia + Pyruvate. L-Serine <=> Pyruvate + Ammonia (R00220, EC 4.3.1.17, 4.3.1.19). Catalysed by L-serine dehydratase: TKWG_12870; threonine dehydratase: TKWG_03620.
  Formate => CO2. Formate + NAD+ <=> H+ + CO2 + NADH (R00519, EC 1.17.1.9). Catalysed by formate dehydrogenase iron-sulfur subunit: TKWG_06830; formate dehydrogenase subunit delta: TKWG_06810; formate dehydrogenase subunit gamma: TKWG_06835.
  Formaldehyde => Formate. S-Formylglutathione + H2O <=> Formate + Glutathione (R00527, EC 3.1.2.12). Catalysed by S-formylglutathione hydrolase: TKWG_03045.
  Formaldehyde => Formate. Glutathione + Formaldehyde <=> S-(Hydroxymethyl)glutathione (R06982, EC 4.4.1.22). Catalysed by S-(hydroxymethyl)glutathione synthase: TKWG_16070.
  Formaldehyde => Formate. S-(Hydroxymethyl)glutathione + NAD+ <=> S-Formylglutathione + NADH + H+ (R06983, EC 1.1.1.284). Catalysed by S-(hydroxymethyl)glutathione dehydrogenase / alcohol dehydrogenase: TKWG_16065.
  D-Glucono-1,5-lactone => D-Gluconic acid. D-Glucono-1,5-lactone + H2O <=> D-Gluconic acid (R01519, EC 3.1.1.17). Catalysed by gluconolactonase: TKWG_03875, TKWG_17280.

The pathway described above: Carbon metabolism - Advenella kashmirensis
KEGG pathway aka01200
Class: Pathway map

Carbon metabolism is the most basic aspect of life. This map presents an overall view of central carbon metabolism, where the number of carbons is shown for each compound denoted by a circle, excluding a cofactor (CoA, CoM, THF, or THMPT) that is replaced by an asterisk. The map contains carbon utilization pathways of glycolysis (map00010), pentose phosphate pathway (map00030), and citrate cycle (map00020), and six known carbon fixation pathways (map00710 and map00720) as well as some pathways of methane metabolism (map00680). The six carbon fixation pathways are: (1) reductive pentose phosphate cycle (Calvin cycle) in plants and cyanobacteria that perform oxygenic photosynthesis, (2) reductive citrate cycle in photosynthetic green sulfur bacteria and some chemolithoautotrophs, (3) 3-hydroxypropionate bi-cycle in photosynthetic green nonsulfur bacteria, two variants of 4-hydroxybutyrate pathways in Crenarchaeota called (4) hydroxypropionate-hydroxybutyrate cycle and (5) dicarboxylate-hydroxybutyrate cycle, and (6) reductive acetyl-CoA pathway in methanogenic bacteria.

Modules complete in this genome:
  Serine biosynthesis, glycerate-3P => serine (M00020)
  Cysteine biosynthesis, serine => cysteine (M00021)
  Citrate cycle, first carbon oxidation, oxaloacetate => 2-oxoglutarate (M00010)
  PRPP biosynthesis, ribose-5P => PRPP (M00005)
  Pyruvate oxidation, pyruvate => acetyl-CoA (M00307)
  Reductive pentose phosphate cycle (Calvin cycle) (M00165)
